Glycerolipid metabolism in Alistipes sp. Zagget8 (metagenomic species pangenome msp_1241)
Subsystem of Gut microbiome atlas model msp_1241, a genome-scale metabolic model of Alistipes sp. Zagget8 (metagenomic species pangenome msp_1241). It holds 7 reactions.
The model file names no subsystems; reactions are grouped by the subsystem or pathway that their identifiers have in BiGG, VMH, KEGG or MetaCyc, so a group may be only a fragment of its pathway.

reaction | equation | compartment | EC | gene rule | PMID
Glycerol:NAD+ oxidoreductase | NADH + H+ + D-Glyceraldehyde → NAD + Glycerol | cytosol | 1.1.1.1, 1.1.1.2, 1.1.1.21, 1.1.1.72 | - | -
ATP:glycerol 3-phosphotransferase | ATP + Glycerol → ADP + Glycerol-3-phosphate | cytosol | 2.7.1.30 | - | -
acyl-CoA:sn-glycerol-3-phosphate 1-O-acyltransferase | Glycerol-3-phosphate + Acyl-CoA → CoA + 1-Acyl-sn-glycerol 3-phosphate | cytosol | 2.3.1.15 | - | -
Glycerol:NADP+ oxidoreductase | NADPH + H+ + D-Glyceraldehyde → NADP + Glycerol | cytosol | 1.1.1.1, 1.1.1.2, 1.1.1.21, 1.1.1.72 | - | -
Phosphatidylglycerol:membrane-derived-oligosaccharide-D-glucose | Phosphatidylglycerol + Diglucosyl-diacylglycerol ⇌ 1,2-Diacyl-sn-glycerol + Glycerophosphoglycoglycerolipid | cytosol | 2.7.8.20 | - | -
ATP:1,2-diacylglycerol 3-phosphotransferase | ATP + 1,2-Diacyl-sn-glycerol → ADP + 1,2-diacyl-sn-glycerol 3-phosphate | cytosol | 2.7.1.107 | - | -
Digalactosyl-diacylglycerol galactohydrolase | H2O + DGDG → Galactose + MGDG | cytosol | 3.2.1.22 | - | -